partial TCA cycle (obligate autotrophs) in Ectocarpus
Subsystem of 16bestgem Ectocarpus sp7, a genome-scale metabolic model of Ectocarpus. It holds 5 reactions and 18 genes.

1. (S)-Malate hydro-lyase (FUMHYDR-RXN)
   (S)-malate ⇌ fumarate + H2O  (cytosol)
   Genes: (Ec_00_011370_1 and Ec_06_001140_2 and Ec_06_001140_1) or (Ec_05_006860_1) or (Ec_23_003460_1) or (Ec_25_001360_1) or (Ec_06_001140_2 and Ec_06_001140_1)

2. RXN-14971
   an electron-transfer quinone + succinate ⇌ an electron-transfer quinol + fumarate  (cytosol)
   Genes: (Ec_07_007310_1) or (Ec_21_003470_1 and Ec_21_003470_2) or (Ec_05_003640_1) or (Ec_11_000360_1) or (Ec_27_006560_1)

3. IDH (ambiguous) (ISOCITDEH-RXN)
   D-threo-isocitrate + NADP+ ⇌ 2-oxoglutarate + CO2 + NADPH  (cytosol)
   Genes: Ec_11_003080_2 and Ec_11_003080_1

4. phosphoenolpyruvate carboxylase (PEPCARBOX-RXN)
   phosphoenolpyruvate + hydrogencarbonate → phosphate + oxaloacetate  (cytosol)
   Genes: (Ec_10_000560_1) or (Ec_28_003470_1)

5. Citrate oxaloacetate-lyase ((pro-3S)-CH2COO- -> acetyl-CoA) (CITSYN-RXN)
   acetyl-CoA + H2O + oxaloacetate → citrate + CoA + H+  (cytosol)
   Genes: (Ec_28_003080_1) or (Ec_01_009750_1)